Arginine and proline metabolism in an organism or community that the file does not name
Subsystem of Pseudomonas_E_iridis_S35_bc30__testmultiplegenomes_RAST_fbamodel_SEED_model (TheMEMOLab/SalmonMicrobialGenomeAtlas_SMGA), a genome-scale metabolic model of an organism or community that the file does not name. It holds 35 reactions and 62 genes.
The model file names no subsystems; reactions are grouped by the subsystem or pathway that their identifiers have in BiGG, VMH, KEGG or MetaCyc, so a group may be only a fragment of its pathway.

1. Creatinine iminohydrolase (rxn02090_c0), EC 3.5.4.1, 3.5.4.21
   H2O + H+ + Creatinine <=> NH3 + N-Methylhydantoin  (cytosol_0)
   Genes: Pseudomonas_E_iridis_S35_bc30__testmultiplegenomes.RAST.CDS.1793

2. gamma-glutamyl-gamma aminobutyric acid dehydrogenase (rxn05127_c0), EC 1.2.1.-
   H2O + NADP + gamma-glutamyl-gamma-butyraldehyde => NADPH + 2 H+ + gamma-Glutamyl-GABA  (cytosol_0)
   Genes: Pseudomonas_E_iridis_S35_bc30__testmultiplegenomes.RAST.CDS.3138

3. 4-(Glutamylamino)butanoate amidohydrolase (rxn05128_c0), EC 3.5.1.94
   H2O + gamma-Glutamyl-GABA <=> L-Glutamate + GABA  (cytosol_0)
   Genes: Pseudomonas_E_iridis_S35_bc30__testmultiplegenomes.RAST.CDS.3140

4. N2-succinyl-L-ornithine:2-oxoglutarate 5-aminotransferase (rxn02944_c0), EC 2.6.1.13, 2.6.1.81
   2-Oxoglutarate + N2-Succinyl-L-ornithine <=> L-Glutamate + N-Succinyl-L-glutamate 5-semialdehyde  (cytosol_0)
   Genes: Pseudomonas_E_iridis_S35_bc30__testmultiplegenomes.RAST.CDS.1232

5. ATP:L-glutamate 5-phosphotransferase (rxn00179_c0), EC 2.7.2.11
   ATP + L-Glutamate => ADP + L-Glutamyl 5-phosphate  (cytosol_0)
   Genes: Pseudomonas_E_iridis_S35_bc30__testmultiplegenomes.RAST.CDS.628 or Pseudomonas_E_iridis_S35_bc30__testmultiplegenomes.RAST.CDS.627

6. L glutamate 5 semialdehyde NADP plus 5 oxidoreductase phosphorylating (rxn02373_c0), EC 1.2.1.41
   NADPH + H+ + L-Glutamyl 5-phosphate => NADP + Phosphate + L-Glutamate5-semialdehyde  (cytosol_0)
   Genes: Pseudomonas_E_iridis_S35_bc30__testmultiplegenomes.RAST.CDS.513 or Pseudomonas_E_iridis_S35_bc30__testmultiplegenomes.RAST.CDS.2101

7. L-glutamate 5-semialdehyde dehydratase (spontaneous) (rxn02374_c0)
   L-Glutamate5-semialdehyde => H2O + H+ + 1-Pyrroline-5-carboxylate  (cytosol_0)
   Genes: unknown gene

8. Proline dehydrogenase (rxn09188_c0), EC 1.5.99.8
   FAD + L-Proline <=> FADH2 + 1-Pyrroline-5-carboxylate  (cytosol_0)
   Genes: Pseudomonas_E_iridis_S35_bc30__testmultiplegenomes.RAST.CDS.5063

9. L-Proline:NADP+ 5-oxidoreductase (rxn00931_c0), EC 1.5.1.2
   NADP + L-Proline <=> NADPH + 2 H+ + 1-Pyrroline-5-carboxylate  (cytosol_0)
   Genes: Pseudomonas_E_iridis_S35_bc30__testmultiplegenomes.RAST.CDS.2681 or Pseudomonas_E_iridis_S35_bc30__testmultiplegenomes.RAST.CDS.156

10. L-Proline:NAD+ 5-oxidoreductase (rxn00929_c0), EC 1.5.1.2
   NAD + L-Proline <=> NADH + 2 H+ + 1-Pyrroline-5-carboxylate  (cytosol_0)
   Genes: Pseudomonas_E_iridis_S35_bc30__testmultiplegenomes.RAST.CDS.2681 or Pseudomonas_E_iridis_S35_bc30__testmultiplegenomes.RAST.CDS.156

11. L-Glutamate 5-semialdehyde:NAD+ oxidoreductase (rxn00183_c0), EC 1.2.1.88, 1.5.1.12
   H2O + NAD + L-Glutamate5-semialdehyde => NADH + L-Glutamate + 2 H+  (cytosol_0)
   Genes: Pseudomonas_E_iridis_S35_bc30__testmultiplegenomes.RAST.CDS.5063

12. Acetyl-CoA:L-glutamate N-acetyltransferase (rxn00192_c0), EC 2.3.1.1
   Acetyl-CoA + L-Glutamate => CoA + H+ + N-Acetyl-L-glutamate  (cytosol_0)
   Genes: (Pseudomonas_E_iridis_S35_bc30__testmultiplegenomes.RAST.CDS.1090 or Pseudomonas_E_iridis_S35_bc30__testmultiplegenomes.RAST.CDS.56) or (Pseudomonas_E_iridis_S35_bc30__testmultiplegenomes.RAST.CDS.2841 or Pseudomonas_E_iridis_S35_bc30__testmultiplegenomes.RAST.CDS.3233 or Pseudomonas_E_iridis_S35_bc30__testmultiplegenomes.RAST.CDS.958 or Pseudomonas_E_iridis_S35_bc30__testmultiplegenomes.RAST.CDS.2027 or Pseudomonas_E_iridis_S35_bc30__testmultiplegenomes.RAST.CDS.1176 or Pseudomonas_E_iridis_S35_bc30__testmultiplegenomes.RAST.CDS.1844 or Pseudomonas_E_iridis_S35_bc30__testmultiplegenomes.RAST.CDS.2940 or Pseudomonas_E_iridis_S35_bc30__testmultiplegenomes.RAST.CDS.2991 or Pseudomonas_E_iridis_S35_bc30__testmultiplegenomes.RAST.CDS.833 or Pseudomonas_E_iridis_S35_bc30__testmultiplegenomes.RAST.CDS.1768 or Pseudomonas_E_iridis_S35_bc30__testmultiplegenomes.RAST.CDS.2685 or Pseudomonas_E_iridis_S35_bc30__testmultiplegenomes.RAST.CDS.570 or Pseudomonas_E_iridis_S35_bc30__testmultiplegenomes.RAST.CDS.494 or Pseudomonas_E_iridis_S35_bc30__testmultiplegenomes.RAST.CDS.2296 or Pseudomonas_E_iridis_S35_bc30__testmultiplegenomes.RAST.CDS.2395 or Pseudomonas_E_iridis_S35_bc30__testmultiplegenomes.RAST.CDS.2107 or Pseudomonas_E_iridis_S35_bc30__testmultiplegenomes.RAST.CDS.1190)

13. N2-Acetyl-L-ornithine:L-glutamate N-acetyltransferase (rxn01636_c0), EC 2.3.1.35
   L-Glutamate + N-Acetylornithine <=> Ornithine + N-Acetyl-L-glutamate  (cytosol_0)
   Genes: Pseudomonas_E_iridis_S35_bc30__testmultiplegenomes.RAST.CDS.1090

14. L ornithine carboxy lyase putrescine forming (rxn00470_c0), EC 4.1.1.17
   Ornithine + H+ => CO2 + Putrescine  (cytosol_0)
   Genes: Pseudomonas_E_iridis_S35_bc30__testmultiplegenomes.RAST.CDS.4701

15. L ornithine ammonia lyase cyclizing L proline forming (rxn00471_c0), EC 4.3.1.12
   Ornithine => NH3 + L-Proline  (cytosol_0)
   Genes: Pseudomonas_E_iridis_S35_bc30__testmultiplegenomes.RAST.CDS.4526

16. N2-Acetyl-L-ornithine amidohydrolase (rxn00469_c0), EC 3.5.1.14, 3.5.1.16
   H2O + N-Acetylornithine <=> Acetate + Ornithine  (cytosol_0)
   Genes: Pseudomonas_E_iridis_S35_bc30__testmultiplegenomes.RAST.CDS.55

17. N-acetyl-L-citrulline amidohydrolase (rxn15972_c0), EC 3.5.1.16
   H2O + N-Acetyl-L-citrulline <=> Acetate + Citrulline  (cytosol_0)
   Genes: Pseudomonas_E_iridis_S35_bc30__testmultiplegenomes.RAST.CDS.55

18. Carbamoyl-phosphate:L-ornithine carbamoyltransferase (rxn01019_c0), EC 2.1.3.3
   Ornithine + Carbamoylphosphate => Phosphate + H+ + Citrulline  (cytosol_0)
   Genes: Pseudomonas_E_iridis_S35_bc30__testmultiplegenomes.RAST.CDS.981 or Pseudomonas_E_iridis_S35_bc30__testmultiplegenomes.RAST.CDS.1133

19. ATP:N-acetyl-L-glutamate 5-phosphotransferase (rxn01917_c0), EC 2.7.2.8
   ATP + N-Acetyl-L-glutamate <=> ADP + n-acetylglutamyl-phosphate  (cytosol_0)
   Genes: Pseudomonas_E_iridis_S35_bc30__testmultiplegenomes.RAST.CDS.5730

20. N acetyl L glutamate 5 semialdehyde NADP plus 5 oxidoreductase phosphrylating (rxn02465_c0), EC 1.2.1.38
   NADPH + H+ + n-acetylglutamyl-phosphate => NADP + Phosphate + 2-Acetamido-5-oxopentanoate  (cytosol_0)
   Genes: Pseudomonas_E_iridis_S35_bc30__testmultiplegenomes.RAST.CDS.380

21. N2-Acetyl-L-ornithine:2-oxoglutarate aminotransferase (rxn01637_c0), EC 2.6.1.11
   2-Oxoglutarate + N-Acetylornithine <=> L-Glutamate + 2-Acetamido-5-oxopentanoate  (cytosol_0)
   Genes: Pseudomonas_E_iridis_S35_bc30__testmultiplegenomes.RAST.CDS.314 or Pseudomonas_E_iridis_S35_bc30__testmultiplegenomes.RAST.CDS.5578 or Pseudomonas_E_iridis_S35_bc30__testmultiplegenomes.RAST.CDS.848

22. N-succinyl-L-glutamate amidohydrolase (rxn00291_c0), EC 3.5.1.96
   H2O + N-Succinyl-L-glutamate <=> L-Glutamate + Succinate  (cytosol_0)
   Genes: Pseudomonas_E_iridis_S35_bc30__testmultiplegenomes.RAST.CDS.1238

23. N-succinyl-L-glutamate 5-semialdehyde:NAD+ oxidoreductase (rxn03422_c0), EC 1.2.1.-, 1.2.1.71
   H2O + NAD + N-Succinyl-L-glutamate 5-semialdehyde => NADH + 2 H+ + N-Succinyl-L-glutamate  (cytosol_0)
   Genes: Pseudomonas_E_iridis_S35_bc30__testmultiplegenomes.RAST.CDS.1235

24. 4-Guanidinobutanoate amidinohydrolase (rxn01462_c0), EC 3.5.3.7
   H2O + 4-Guanidinobutanoate <=> Urea + GABA  (cytosol_0)
   Genes: Pseudomonas_E_iridis_S35_bc30__testmultiplegenomes.RAST.CDS.4053

25. L-Arginine iminohydrolase (rxn00395_c0), EC 3.5.3.6
   H2O + L-Arginine => NH3 + Citrulline  (cytosol_0)
   Genes: Pseudomonas_E_iridis_S35_bc30__testmultiplegenomes.RAST.CDS.1134

26. 4-Guanidinobutanamide amidohydrolase (rxn02275_c0), EC 3.5.1.4
   H2O + 4-Guanidinobutanamide => NH3 + 4-Guanidinobutanoate  (cytosol_0)
   Genes: Pseudomonas_E_iridis_S35_bc30__testmultiplegenomes.RAST.CDS.903 or Pseudomonas_E_iridis_S35_bc30__testmultiplegenomes.RAST.CDS.323

27. L arginine carboxy lyase agmatine forming (rxn00405_c0), EC 4.1.1.19
   L-Arginine + H+ => CO2 + Agmatine  (cytosol_0)
   Genes: Pseudomonas_E_iridis_S35_bc30__testmultiplegenomes.RAST.CDS.4867

28. Agmatine iminohydrolase (rxn01029_c0), EC 3.5.3.12
   H2O + Agmatine => NH3 + N-Carbamoylputrescine  (cytosol_0)
   Genes: Pseudomonas_E_iridis_S35_bc30__testmultiplegenomes.RAST.CDS.5239

29. N-Carbamoylputrescine amidohydrolase (rxn00853_c0), EC 3.5.1.53
   H2O + 2 H+ + N-Carbamoylputrescine => CO2 + NH3 + Putrescine  (cytosol_0)
   Genes: Pseudomonas_E_iridis_S35_bc30__testmultiplegenomes.RAST.CDS.789 or Pseudomonas_E_iridis_S35_bc30__testmultiplegenomes.RAST.CDS.5240

30. succinyl-CoA:L-arginine N2-succinyltransferase (rxn00601_c0), EC 2.3.1.109
   L-Arginine + Succinyl-CoA => CoA + H+ + N2-Succinyl-L-arginine  (cytosol_0)
   Genes: (Pseudomonas_E_iridis_S35_bc30__testmultiplegenomes.RAST.CDS.3258 or Pseudomonas_E_iridis_S35_bc30__testmultiplegenomes.RAST.CDS.1233) or (Pseudomonas_E_iridis_S35_bc30__testmultiplegenomes.RAST.CDS.1234 or Pseudomonas_E_iridis_S35_bc30__testmultiplegenomes.RAST.CDS.3259)

31. N2-succinyl-L-arginine iminohydrolase (decarboxylating) (rxn02927_c0), EC 2.6.1.69, 3.5.3.23
   2 H2O + 2 H+ + N2-Succinyl-L-arginine => CO2 + 2 NH3 + N2-Succinyl-L-ornithine  (cytosol_0)
   Genes: Pseudomonas_E_iridis_S35_bc30__testmultiplegenomes.RAST.CDS.1236

32. 4-Aminobutyraldehyde:NAD+ oxidoreductase (rxn01459_c0), EC 1.2.1.3
   H2O + NADP + 4-Aminobutanal => NADPH + 2 H+ + GABA  (cytosol_0)
   Genes: Pseudomonas_E_iridis_S35_bc30__testmultiplegenomes.RAST.CDS.498 or Pseudomonas_E_iridis_S35_bc30__testmultiplegenomes.RAST.CDS.130 or Pseudomonas_E_iridis_S35_bc30__testmultiplegenomes.RAST.CDS.5739 or Pseudomonas_E_iridis_S35_bc30__testmultiplegenomes.RAST.CDS.3476 or Pseudomonas_E_iridis_S35_bc30__testmultiplegenomes.RAST.CDS.2241

33. 4-aminobutanal:NAD+ 1-oxidoreductase (rxn01851_c0), EC 1.2.1.-, 1.2.1.19, 1.2.1.3
   H2O + NAD + 4-Aminobutanal => NADH + 2 H+ + GABA  (cytosol_0)
   Genes: Pseudomonas_E_iridis_S35_bc30__testmultiplegenomes.RAST.CDS.498 or Pseudomonas_E_iridis_S35_bc30__testmultiplegenomes.RAST.CDS.130 or Pseudomonas_E_iridis_S35_bc30__testmultiplegenomes.RAST.CDS.5739 or Pseudomonas_E_iridis_S35_bc30__testmultiplegenomes.RAST.CDS.3476 or Pseudomonas_E_iridis_S35_bc30__testmultiplegenomes.RAST.CDS.2241

34. rxn05126 (rxn05126_c0), EC 1.2.1.-
   H2O + NAD + gamma-glutamyl-gamma-butyraldehyde => NADH + 2 H+ + gamma-Glutamyl-GABA  (cytosol_0)
   Genes: Pseudomonas_E_iridis_S35_bc30__testmultiplegenomes.RAST.CDS.3138

35. Urea-1-carboxylate amidohydrolase (rxn00002_c0), EC 3.5.1.54
   H2O + 3 H+ + Allophanate => 2 CO2 + 2 NH3  (cytosol_0)
   Genes: Pseudomonas_E_iridis_S35_bc30__testmultiplegenomes.RAST.CDS.4101 and Pseudomonas_E_iridis_S35_bc30__testmultiplegenomes.RAST.CDS.4100

Genes: Pseudomonas_E_iridis_S35_bc30__testmultiplegenomes.RAST.CDS.1232, Pseudomonas_E_iridis_S35_bc30__testmultiplegenomes.RAST.CDS.628, Pseudomonas_E_iridis_S35_bc30__testmultiplegenomes.RAST.CDS.627, Pseudomonas_E_iridis_S35_bc30__testmultiplegenomes.RAST.CDS.1090, Pseudomonas_E_iridis_S35_bc30__testmultiplegenomes.RAST.CDS.56, Pseudomonas_E_iridis_S35_bc30__testmultiplegenomes.RAST.CDS.2841, Pseudomonas_E_iridis_S35_bc30__testmultiplegenomes.RAST.CDS.3233, Pseudomonas_E_iridis_S35_bc30__testmultiplegenomes.RAST.CDS.958, Pseudomonas_E_iridis_S35_bc30__testmultiplegenomes.RAST.CDS.2027, Pseudomonas_E_iridis_S35_bc30__testmultiplegenomes.RAST.CDS.1176, Pseudomonas_E_iridis_S35_bc30__testmultiplegenomes.RAST.CDS.1844, Pseudomonas_E_iridis_S35_bc30__testmultiplegenomes.RAST.CDS.2940, Pseudomonas_E_iridis_S35_bc30__testmultiplegenomes.RAST.CDS.2991, Pseudomonas_E_iridis_S35_bc30__testmultiplegenomes.RAST.CDS.833, Pseudomonas_E_iridis_S35_bc30__testmultiplegenomes.RAST.CDS.1768, Pseudomonas_E_iridis_S35_bc30__testmultiplegenomes.RAST.CDS.2685, Pseudomonas_E_iridis_S35_bc30__testmultiplegenomes.RAST.CDS.570, Pseudomonas_E_iridis_S35_bc30__testmultiplegenomes.RAST.CDS.494, Pseudomonas_E_iridis_S35_bc30__testmultiplegenomes.RAST.CDS.2296, Pseudomonas_E_iridis_S35_bc30__testmultiplegenomes.RAST.CDS.2395, Pseudomonas_E_iridis_S35_bc30__testmultiplegenomes.RAST.CDS.2107, Pseudomonas_E_iridis_S35_bc30__testmultiplegenomes.RAST.CDS.1190, Pseudomonas_E_iridis_S35_bc30__testmultiplegenomes.RAST.CDS.1793, Pseudomonas_E_iridis_S35_bc30__testmultiplegenomes.RAST.CDS.4701, Pseudomonas_E_iridis_S35_bc30__testmultiplegenomes.RAST.CDS.3138, Pseudomonas_E_iridis_S35_bc30__testmultiplegenomes.RAST.CDS.1134, Pseudomonas_E_iridis_S35_bc30__testmultiplegenomes.RAST.CDS.4526, Pseudomonas_E_iridis_S35_bc30__testmultiplegenomes.RAST.CDS.5063, Pseudomonas_E_iridis_S35_bc30__testmultiplegenomes.RAST.CDS.314, Pseudomonas_E_iridis_S35_bc30__testmultiplegenomes.RAST.CDS.5578, Pseudomonas_E_iridis_S35_bc30__testmultiplegenomes.RAST.CDS.848, Pseudomonas_E_iridis_S35_bc30__testmultiplegenomes.RAST.CDS.903, Pseudomonas_E_iridis_S35_bc30__testmultiplegenomes.RAST.CDS.323, Pseudomonas_E_iridis_S35_bc30__testmultiplegenomes.RAST.CDS.4867, Pseudomonas_E_iridis_S35_bc30__testmultiplegenomes.RAST.CDS.4053, Pseudomonas_E_iridis_S35_bc30__testmultiplegenomes.RAST.CDS.3258, Pseudomonas_E_iridis_S35_bc30__testmultiplegenomes.RAST.CDS.1233, Pseudomonas_E_iridis_S35_bc30__testmultiplegenomes.RAST.CDS.1234, Pseudomonas_E_iridis_S35_bc30__testmultiplegenomes.RAST.CDS.3259, Pseudomonas_E_iridis_S35_bc30__testmultiplegenomes.RAST.CDS.5730, Pseudomonas_E_iridis_S35_bc30__testmultiplegenomes.RAST.CDS.2681, Pseudomonas_E_iridis_S35_bc30__testmultiplegenomes.RAST.CDS.156, Pseudomonas_E_iridis_S35_bc30__testmultiplegenomes.RAST.CDS.1235, Pseudomonas_E_iridis_S35_bc30__testmultiplegenomes.RAST.CDS.55, Pseudomonas_E_iridis_S35_bc30__testmultiplegenomes.RAST.CDS.789, Pseudomonas_E_iridis_S35_bc30__testmultiplegenomes.RAST.CDS.5240, Pseudomonas_E_iridis_S35_bc30__testmultiplegenomes.RAST.CDS.1238, Pseudomonas_E_iridis_S35_bc30__testmultiplegenomes.RAST.CDS.498, Pseudomonas_E_iridis_S35_bc30__testmultiplegenomes.RAST.CDS.130, Pseudomonas_E_iridis_S35_bc30__testmultiplegenomes.RAST.CDS.5739, Pseudomonas_E_iridis_S35_bc30__testmultiplegenomes.RAST.CDS.3476, Pseudomonas_E_iridis_S35_bc30__testmultiplegenomes.RAST.CDS.2241, Pseudomonas_E_iridis_S35_bc30__testmultiplegenomes.RAST.CDS.1236, Pseudomonas_E_iridis_S35_bc30__testmultiplegenomes.RAST.CDS.513, Pseudomonas_E_iridis_S35_bc30__testmultiplegenomes.RAST.CDS.2101, Pseudomonas_E_iridis_S35_bc30__testmultiplegenomes.RAST.CDS.3140, Pseudomonas_E_iridis_S35_bc30__testmultiplegenomes.RAST.CDS.380, Pseudomonas_E_iridis_S35_bc30__testmultiplegenomes.RAST.CDS.4101, Pseudomonas_E_iridis_S35_bc30__testmultiplegenomes.RAST.CDS.4100, Pseudomonas_E_iridis_S35_bc30__testmultiplegenomes.RAST.CDS.5239, Pseudomonas_E_iridis_S35_bc30__testmultiplegenomes.RAST.CDS.981, Pseudomonas_E_iridis_S35_bc30__testmultiplegenomes.RAST.CDS.1133